Reactions with no subsystem in an organism or community that the file does not name
Subsystem of iBmic (maureencarey/paradigm), a genome-scale metabolic model of an organism or community that the file does not name. It holds 18 reactions.

1. Glutaredoxin reductase, EC 1.8.4.2
   Glutaredoxin (oxidized) + 2 Reduced glutathione → Glutaredoxin (reduced) + Oxidized glutathione  (cytoplasm)

2. Ceramide 1 hydroxylase  24C
   Ceramide 1 Sphinganinen C240 + H+ + NADPH + O2 → Ceramide 2 Phytosphingosinen C240 + H2O + NADP+  (cytoplasm)

3. 4-Methyl-2-oxopentanoate:lipoamide oxidoreductase(decarboxylating and acceptor-2-methylpropanoylating), EC 1.2.4.4
   4-Methyl-2-oxopentanoate + H+ + Lipoamide → S-(3-Methylbutanoyl)-dihydrolipoamide + CO2  (cytoplasm)

4. Flavodoxin reductase (NADPH), EC 1.19.1.1
   Flavodoxin (oxidized) - obsolete + H+ + NADPH → Flavodoxin (reduced) - obsolete + NADP+  (cytoplasm)

5. Ceramide 1 hydroxylase  26C
   Ceramide 1 Sphinganinen C260 + H+ + NADPH + O2 → Ceramide 2 Phytosphingosinen C260 + H2O + NADP+  (cytoplasm)

6. DsbD reductase
   Fused thiol:disulfide interchange protein (oxidized) + Reduced thioredoxin → Fused thiol:disulfide interchange protein (reduced) + Oxidized thioredoxin  (cytoplasm)

7. generic_biomass
   0.1364 L-Alanine + 0.1349 L-Arginine + 0.6245 L-Asparagine + 0.2994 L-Aspartate + 60.01 ATP + 0.0674 L-Cysteine + 0.1353 L-Glutamine + 0.3505 L-Glutamate + 0.1827 Glycine + 0.1063 L-Histidine + 0.3566 L-Isoleucine + 0.3405 L-Leucine + 0.5124 L-Lysine + 0.1019 L-Methionine + 0.1823 L-Phenylalanine + 0.1085 L-Proline + 0.3055 L-Serine + 0.2045 L-Threonine + 0.02095 L-Tryptophan + 0.1379 L-Tyrosine + 0.203 L-Valine → 59.81 ADP + biomass + 59.81 H+ + 59.806 Phosphate  (cytoplasm)

8. protein aggregate reaction for biomass
   0.1364 L-Alanyl-tRNA(Ala) + 0.1349 L-Arginyl-tRNA(Arg) + 0.6245 L-Asparaginyl-tRNA(Asn) + 0.2994 L-Aspartyl-tRNA(Asp) + 0.0674 L-Cysteinyl-tRNA(Cys) + 0.1 N Formylmethionyl tRNA + 0.1353 L-Glutaminyl-tRNA(Gln) + 0.3505 L-Glutamyl-tRNA(Glu) + 0.1827 Glycyl-tRNA(Gly) + 0.1063 L-Histidyl-tRNA(His) + 0.3566 L-Isoleucyl-tRNA(Ile) + 0.3405 L-Leucyl-tRNA(Leu) + 0.5124 L-Lysine-tRNA (Lys) + 0.1019 L-Methionyl-tRNA (Met) + 0.1823 L-Phenylalanyl-tRNA(Phe) + 0.1085 L-Prolyl-tRNA(Pro) + 0.3055 L-Seryl-tRNA(Ser) + 0.2045 L-Threonyl-tRNA(Thr) + 0.02095 L-Tryptophanyl-tRNA(Trp) + 0.1379 L-Tyrosyl-tRNA(Tyr) + 0.203 L-Valyl-tRNA(Val) → protein  (cytoplasm)

9. dgl_prod6
   1 2 Diacyl sn glycerol dihexadec 9 enoyl n C161 → diacyl - phosphatidylglycerol (total)  (cytoplasm)

10. lipid aggregate reaction for biomass
   diacyl - phosphatidylglycerol (total) → lipid  (cytoplasm)

11. dgl_prod3
   1 2 Diacyl sn glycerol ditetradecanoyl n C140 → diacyl - phosphatidylglycerol (total)  (cytoplasm)

12. dgl_prod1
   diacylglycerols (total) → diacyl - phosphatidylglycerol (total)  (cytoplasm)

13. dgl_prod4
   1 2 Diacyl sn glycerol ditetradec 7 enoyl n C141 → diacyl - phosphatidylglycerol (total)  (cytoplasm)

14. dgl_prod7
   1 2 Diacyl sn glycerol dioctadecanoyl n C180 → diacyl - phosphatidylglycerol (total)  (cytoplasm)

15. dgl_prod2
   1 2 Diacyl sn glycerol didodecanoyl n C120 → diacyl - phosphatidylglycerol (total)  (cytoplasm)

16. dgl_prod8
   1 2 Diacyl sn glycerol dioctadec 11 enoyl n C181 → diacyl - phosphatidylglycerol (total)  (cytoplasm)

17. dgl_prod5
   1,2-Diacyl-sn-glycerol (dihexadecanoyl, n-C16:0) → diacyl - phosphatidylglycerol (total)  (cytoplasm)

18. Fumarate reductase NADH
   Fumarate + H+ + NADH → NAD+ + Succinate  (cytoplasm)